Cardiolipin Biosynthesis CL(i-16:0/a-17:0/18:2(9Z,11Z)/23:0) (PW374986)

Organism: Homo sapiens
Category: Metabolic

Summary:
Cardiolipin (CL) is an important component of the inner mitochondrial membrane where it constitutes about 20% of the total lipid composition. It is essential for the optimal function of numerous enzymes that are involved in mitochondrial energy metabolism (Wikipedia). Cardiolipin biosynthesis occurs mainly in the mitochondria, but there also exists an alternative synthesis route for CDP-diacylglycerol that takes place in the endoplasmic reticulum. This second route may supplement this pathway. All membrane-localized enzymes are coloured dark green in the image. First, dihydroxyacetone phosphate (or glycerone phosphate) from glycolysis is used by the cytosolic enzyme glycerol-3-phosphate dehydrogenase [NAD(+)] to synthesize sn-glycerol 3-phosphate. Second, the mitochondrial outer membrane enzyme glycerol-3-phosphate acyltransferase esterifies an acyl-group to the sn-1 position of sn-glycerol 3-phosphate to form 1-acyl-sn-glycerol 3-phosphate (lysophosphatidic acid or LPA). Third, the enzyme 1-acyl-sn-glycerol-3-phosphate acyltransferase converts LPA into phosphatidic acid (PA or 1,2-diacyl-sn-glycerol 3-phosphate) by esterifying an acyl-group to the sn-2 position of the glycerol backbone. PA is then transferred to the inner mitochondrial membrane to continue cardiolipin synthesis. Fourth, magnesium-dependent phosphatidate cytidylyltransferase catalyzes the conversion of PA into CDP-diacylglycerol. Fifth, CDP-diacylglycerol--glycerol-3-phosphate 3-phosphatidyltransferase synthesizes phosphatidylglycerophosphate (PGP). Sixth, phosphatidylglycerophosphatase and protein-tyrosine phosphatase dephosphorylates PGP to form phosphatidylglycerol (PG). Last, cardiolipin synthase catalyzes the synthesis of cardiolipin by transferring a phosphatidyl group from a second CDP-diacylglycerol to PG. It requires a divalent metal cation cofactor.

Proteins:
Glycerol-3-phosphate dehydrogenase [NAD(+)], cytoplasmic (GPD1, P21695); 1-Acyl-sn-glycerol-3-phosphate acyltransferase epsilon (AGPAT5, Q9NUQ2); Phosphatidate cytidylyltransferase 2 (CDS2, O95674); CDP-diacylglycerol--glycerol-3-phosphate 3-phosphatidyltransferase, mitochondrial (PGS1, Q32NB8); Phosphatidylglycerophosphatase and protein-tyrosine phosphatase 1 (PTPMT1, Q8WUK0); Cardiolipin synthase (CRLS1, Q9UJA2); Glycerol-3-phosphate acyltransferase

Genes in the diagram:
GPAM

Metabolites:
Anteisoheptadecanoyl-CoA; CDP-DG(i-16:0/a-17:0); Coenzyme A; Cytidine monophosphate; Cytidine triphosphate; Dihydroxyacetone phosphate; Glycerol 3-phosphate; Hydrogen Ion; Isohexadecanoyl-CoA; NAD; NADH; PG(16:0/16:0); Phosphate; Pyrophosphate; Water

Reactions among these elements:
1. Dihydroxyacetone phosphate + NADH => Glycerol 3-phosphate + NAD; catalysed by Glycerol-3-phosphate dehydrogenase [NAD(+)], cytoplasmic (GPD1)

References:
PMID 16678169, PMID 21173190, PMID 22409430, PMID 16460752